A KEGG organism pathway
Organism: Lachnospiraceae bacterium oral taxon 500 (Prokaryotes > Bacteria > Clostridia > unclassified Lachnospiraceae)
Projected from a reference pathway through KEGG orthologs, so not all of it need apply to this organism.

Reaction sequence 1
(1) beta-D-Glucose 6-phosphate => D-Glucono-1,5-lactone 6-phosphate. beta-D-Glucose 6-phosphate + NADP+ <=> D-Glucono-1,5-lactone 6-phosphate + NADPH + H+ (R02736, EC 1.1.1.363, 1.1.1.49). Catalysed by glucose-6-phosphate 1-dehydrogenase: zwf (C3V36_06770). Alternatively: beta-D-Glucose 6-phosphate + NAD+ <=> D-Glucono-1,5-lactone 6-phosphate + NADH + H+ (R10907, EC 1.1.1.363). Catalysed by glucose-6-phosphate 1-dehydrogenase: zwf.
(2) D-Glucono-1,5-lactone 6-phosphate => 6-Phospho-D-gluconate. D-Glucono-1,5-lactone 6-phosphate + H2O <=> 6-Phospho-D-gluconate (R02035, EC 3.1.1.31). Catalysed by 6-phosphogluconolactonase: C3V36_12050.
(3) 6-Phospho-D-gluconate => D-Ribulose 5-phosphate. 6-Phospho-D-gluconate + NADP+ <=> D-Ribulose 5-phosphate + CO2 + NADPH + H+ (R01528, EC 1.1.1.44). Catalysed by 6-phosphogluconate dehydrogenase: C3V36_06765. Alternatively: 6-Phospho-D-gluconate + NAD+ <=> D-Ribulose 5-phosphate + CO2 + NADH + H+ (R10221, EC 1.1.1.343). Catalysed by 6-phosphogluconate dehydrogenase: C3V36_06765.
(4) D-Ribulose 5-phosphate <=> D-Xylulose 5-phosphate (R01529, EC 5.1.3.1). Catalysed by ribulose-phosphate 3-epimerase: C3V36_10520, C3V36_04490.
(5) From the product of step 3: D-Ribulose 5-phosphate <=> D-Ribose 5-phosphate. D-Ribose 5-phosphate <=> D-Ribulose 5-phosphate (R01056, EC 5.3.1.6). Catalysed by ribose 5-phosphate isomerase B: rpiB (C3V36_01105), C3V36_01875.
(6) D-Ribose 5-phosphate + D-Xylulose 5-phosphate <=> Sedoheptulose 7-phosphate + D-Glyceraldehyde 3-phosphate. Sedoheptulose 7-phosphate + D-Glyceraldehyde 3-phosphate <=> D-Ribose 5-phosphate + D-Xylulose 5-phosphate (R01641, EC 2.2.1.1). Catalysed by transketolase: C3V36_02755, C3V36_02760, tkt (C3V36_11875), C3V36_04200, C3V36_04205.
(7) Sedoheptulose 7-phosphate + D-Glyceraldehyde 3-phosphate <=> D-Erythrose 4-phosphate + D-Fructose 6-phosphate (R08575, EC 2.2.1.2). Catalysed by transaldolase: fsa (C3V36_02580).
(8) D-Erythrose 4-phosphate + D-Xylulose 5-phosphate <=> D-Fructose 6-phosphate + D-Glyceraldehyde 3-phosphate. D-Fructose 6-phosphate + D-Glyceraldehyde 3-phosphate <=> D-Erythrose 4-phosphate + D-Xylulose 5-phosphate (R01067, EC 2.2.1.1). Catalysed by transketolase: C3V36_02755, C3V36_02760, tkt, C3V36_04200, C3V36_04205.
(9) D-Fructose 6-phosphate <=> alpha-D-Glucose 6-phosphate. alpha-D-Glucose 6-phosphate <=> D-Fructose 6-phosphate (R13199, EC 5.3.1.9). Catalysed by glucose-6-phosphate isomerase: C3V36_06115, C3V36_00325.
(10) alpha-D-Glucose 6-phosphate <=> beta-D-Glucose 6-phosphate (R02739, EC 5.3.1.9). Catalysed by glucose-6-phosphate isomerase: C3V36_06115, C3V36_00325.

Reaction sequence 2 (genes listed for only part of it)
(1) D-Ribulose 5-phosphate + Formaldehyde <=> D-arabino-Hex-3-ulose 6-phosphate. Reaction R05338. No gene is listed for this step.
(2) D-arabino-Hex-3-ulose 6-phosphate <=> D-Fructose 6-phosphate. Reaction R05339. No gene is listed for this step.
(3) D-Fructose 6-phosphate => D-Fructose 1,6-bisphosphate. ATP + D-Fructose 6-phosphate <=> ADP + D-Fructose 1,6-bisphosphate (R00756, EC 2.7.1.11). Catalysed by 6-phosphofructokinase 1: pfkA (C3V36_06490); ATP-dependent phosphofructokinase / diphosphate-dependent phosphofructokinase: C3V36_06120, C3V36_10785, C3V36_02065.
(4) D-Fructose 1,6-bisphosphate <=> D-Glyceraldehyde 3-phosphate. D-Fructose 1,6-bisphosphate <=> Glycerone phosphate + D-Glyceraldehyde 3-phosphate (R01068, EC 4.1.2.13). Catalysed by fructose-bisphosphate aldolase, class II: C3V36_06130, C3V36_02765, C3V36_04630.

Further reactions
* 2-Dehydro-3-deoxy-6-phospho-D-gluconate <=> D-Glyceraldehyde 3-phosphate + Pyruvate (R05605, EC 4.1.2.14). Catalysed by 2-dehydro-3-deoxyphosphogluconate aldolase / (4S)-4-hydroxy-2-oxoglutarate aldolase: C3V36_03260.
* D-Ribose 5-phosphate <=> 5-Phospho-alpha-D-ribose 1-diphosphate. ATP + D-Ribose 5-phosphate <=> AMP + 5-Phospho-alpha-D-ribose 1-diphosphate (R01049, EC 2.7.6.1). Catalysed by ribose-phosphate pyrophosphokinase: C3V36_04645.
* 2-Dehydro-3-deoxy-D-gluconate => 2-Dehydro-3-deoxy-6-phospho-D-gluconate. ATP + 2-Dehydro-3-deoxy-D-gluconate <=> ADP + 2-Dehydro-3-deoxy-6-phospho-D-gluconate (R01541, EC 2.7.1.45). Catalysed by 2-dehydro-3-deoxygluconokinase: C3V36_03255.
* D-Fructose 6-phosphate <=> D-Fructose 1,6-bisphosphate. Diphosphate + D-Fructose 6-phosphate <=> Orthophosphate + D-Fructose 1,6-bisphosphate (R00764, EC 2.7.1.90). Catalysed by ATP-dependent phosphofructokinase / diphosphate-dependent phosphofructokinase: C3V36_06120, C3V36_10785, C3V36_02065.
* alpha-D-Glucose 6-phosphate <=> beta-D-Fructose 6-phosphate (R02740, EC 5.3.1.9). Catalysed by glucose-6-phosphate isomerase: C3V36_06115, C3V36_00325.
* D-Ribose <=> D-Ribose 5-phosphate. ATP + D-Ribose <=> ADP + D-Ribose 5-phosphate (R01051, EC 2.7.1.15). Catalysed by ribokinase: C3V36_05180, C3V36_05255, rbsK (C3V36_09785).
* alpha-D-Ribose 1-phosphate <=> D-Ribose 5-phosphate (R01057, EC 5.4.2.2). Catalysed by phosphoglucomutase: C3V36_02945, C3V36_12065.
* 2-Deoxy-D-ribose 5-phosphate <=> D-Glyceraldehyde 3-phosphate. 2-Deoxy-D-ribose 5-phosphate <=> D-Glyceraldehyde 3-phosphate + Acetaldehyde (R01066, EC 4.1.2.4). Catalysed by deoxyribose-phosphate aldolase: deoC (C3V36_13835).
* Deoxyribose <=> 2-Deoxy-D-ribose 5-phosphate. 2-Deoxy-D-ribose 5-phosphate + ADP <=> Deoxyribose + ATP (R02750, EC 2.7.1.15). Catalysed by ribokinase: C3V36_05180, C3V36_05255, rbsK.
* 2-Amino-2-deoxy-D-gluconate => D-Glucosaminate-6-phosphate. 2-Amino-2-deoxy-D-gluconate + Protein N(pi)-phospho-L-histidine <=> D-Glucosaminate-6-phosphate + Protein histidine (R10407, EC 2.7.1.203). Catalysed by D-glucosaminate PTS system EIIC component: C3V36_10225.

This pathway is Pentose phosphate pathway - Lachnospiraceae bacterium oral taxon 500.
KEGG pathway lbw00030
Class: Metabolism > Carbohydrate metabolism

Modules complete in this genome
* Glucuronate degradation, glucuronate => pyruvate + glyceraldehyde-3P (M00061)
* Pentose phosphate pathway (Pentose phosphate cycle) (M00004)
* PRPP biosynthesis, ribose-5P => PRPP (M00005)
* Pentose phosphate pathway, oxidative phase, glucose-6P => ribulose-5P (M00006)
* Pentose phosphate pathway, non-oxidative phase, fructose-6P => ribose-5P (M00007)
* Galacturonate degradation, bacteria, galacturonate => pyruvate + glyceraldehyde-3P (M00631)
